Lactobacillus johnsonii DPC 6026 (Tjmoutinho/Lactobacillus): Pyruvate metabolism
Organism: Lactobacillus johnsonii DPC 6026
7 reactions and 9 genes.
The model file names no subsystems; reactions are grouped by the subsystem or pathway that their identifiers have in BiGG, VMH, KEGG or MetaCyc, so a group may be only a fragment of its pathway.

1. (R)-Lactate:ferricytochrome-c 2-oxidoreductase (rxn00146_c), EC 1.1.2.4
   2 Cytochrome c3+ + D-Lactate ⇌ Pyruvate + 2 H+ + 2 Cytochrome c2+  (cytosol)
   Genes: 909954_._3_._peg_._71

2. Pyruvate:oxygen 2-oxidoreductase (phosphorylating) (rxn00152_c), EC 1.2.3.3
   O2 + Phosphate + Pyruvate + H+ → CO2 + H2O2 + Acetylphosphate  (cytosol)
   Genes: 909954_._3_._peg_._1863

3. (R)-Lactate:NAD+ oxidoreductase (rxn00500_c), EC 1.1.1.28
   NAD + D-Lactate ⇌ NADH + Pyruvate + H+  (cytosol)
   Genes: 909954_._3_._peg_._71 or 909954_._3_._peg_._71

4. (S)-Lactate:ferricytochrome-c 2-oxidoreductase (rxn00145_c), EC 1.1.2.3
   2 Cytochrome c3+ + L-Lactate ⇌ Pyruvate + 2 H+ + 2 Cytochrome c2+  (cytosol)
   Genes: 909954_._3_._peg_._1560 or 909954_._3_._peg_._1838 or 909954_._3_._peg_._307 or 909954_._3_._peg_._878

5. phosphate:oxaloacetate carboxy-lyase (adding phosphate;phosphoenolpyruvate-forming) (rxn00251_c), EC 4.1.1.31
   Phosphate + Oxaloacetate + H+ ⇌ H2O + CO2 + Phosphoenolpyruvate  (cytosol)
   Genes: 909954_._3_._peg_._948

6. oxaloacetate carboxy-lyase (pyruvate-forming) (rxn00162_c), EC 1.1.1.38, 1.1.1.40, 4.1.1.112
   Oxaloacetate + H+ → CO2 + Pyruvate  (cytosol)
   Genes: 909954_._3_._peg_._1003

7. (S)-lactate acetaldehyde-lyase (formate-forming) (rxn00542_c), EC 4.1.2.36
   L-Lactate ⇌ Formate + Acetaldehyde  (cytosol)
   Genes: 909954_._3_._peg_._1469